Terpenoid backbone biosynthesis in Yersinia enterocolitica subsp palearctica 556 8265
Subsystem of AGORA2 Yersinia enterocolitica subsp palearctica 556 8265, a genome-scale metabolic model of Yersinia enterocolitica subsp palearctica 556 8265, version 2.01. It holds 19 reactions and 17 genes.

1. 1-deoxy-D-xylulose 5-phosphate synthase (DXPS), EC 4.1.3.37
   Glyceraldehyde 3-phosphate + H+ + Pyruvate → CO2 + 1-deoxy-D-xylulose 5-phosphate  (cytosol)
   Genes: 940287.3.3378.peg
   MetaNetX MNXR55306

2. 1-deoxy-D-xylulose reductoisomerase, reversible (DXPRIr), EC 1.1.1.267
   1-deoxy-D-xylulose 5-phosphate + H+ + NADPH ⇌ 2-C-methyl-D-erythritol 4-phosphate + NADP+  (cytosol)
   Genes: YEPF_RS08940 or WP_005176851.1
   MetaNetX MNXR1818

3. 2-C-methyl-D-erythritol 4-phosphate cytidylyltransferase (MEPCT), EC 2.7.7.60
   2-C-methyl-D-erythritol 4-phosphate + CTP + H+ → 4-(cytidine 5-diphospho)-2-C-methyl-D-erythritol + Diphosphate  (cytosol)
   Genes: WP_005163297.1 or YEPF_RS04550
   MetaNetX MNXR69431

4. 4-(cytidine 5-diphospho)-2-C-methyl-D-erythritol kinase (CDPMEK), EC 2.7.1.148
   4-(cytidine 5-diphospho)-2-C-methyl-D-erythritol + ATP → 2-phospho-4-(cytidine 5-diphospho)-2-C-methyl-D-erythritol + ADP + H+  (cytosol)
   Genes: YEPF_RS15440
   MetaNetX MNXR1102

5. 2-C-methyl-D-erythritol 2,4-cyclodiphosphate synthase (MECDPS), EC 4.6.1.12
   2-phospho-4-(cytidine 5-diphospho)-2-C-methyl-D-erythritol → 2-C-methyl-D-erythritol 2,4-cyclodiphosphate + CMP  (cytosol)
   Genes: YEPF_RS04555 or WP_005163296.1
   MetaNetX MNXR3474

6. 2C-methyl-D-erythritol 2,4 cyclodiphosphate dehydratase (MECDPDH2), EC 1.17.7.1
   2-C-methyl-D-erythritol 2,4-cyclodiphosphate + NADH → 1-hydroxy-2-methyl-2-(E)-butenyl 4-diphosphate + H2O + NAD+  (cytosol)
   MetaNetX MNXR55700

7. 1-hydroxy-2-methyl-2-(E)-butenyl 4-diphosphate reductase (dmpp) (DMPPS), EC 1.17.1.2
   1-hydroxy-2-methyl-2-(E)-butenyl 4-diphosphate + H+ + NADH → Dimethylallyl diphosphate + H2O + NAD+  (cytosol)
   Genes: WP_005156998.1 or YEPF_RS07780
   MetaNetX MNXR68731

8. Dimethylallyl-diphosphate:aspulvinone-E dimethylallyltransferase (DMADPMAT)
   Aspulvinone E + 2 Dimethylallyl diphosphate ⇌ Aspulvinone H + 2 Diphosphate  (cytosol)
   Genes: YEPF_RS02290

9. 4-hydroxy-3-methylbut-2-enyl diphosphate reductase (NADP), reversible (DMPPS2r), EC 1.17.1.2
   1-hydroxy-2-methyl-2-(E)-butenyl 4-diphosphate + H+ + NADPH ⇌ Dimethylallyl diphosphate + H2O + NADP+  (cytosol)
   Genes: YEPF_RS07780 or WP_005156998.1
   MetaNetX MNXR71767

10. dimethylallyl-diphosphate:leachianone-G 2-dimethylallyltransferase (LCNGDMAT)
   Dimethylallyl diphosphate + Leachianone G ⇌ Diphosphate + Sophoraflavanone G  (cytosol)
   Genes: YEPF_RS06620

11. dimethylallyl-diphosphate:naringenin 8-dimethylallyltransferase (NGNDMAT)
   Dimethylallyl diphosphate + Naringenin ⇌ Flavaprenin + Diphosphate  (cytosol)
   Genes: WP_005163872.1 or YEPF_RS01160

12. 1-hydroxy-2-methyl-2-(E)-butenyl 4-diphosphate reductase (ipdp) (IPDPS), EC 1.17.1.2
   1-hydroxy-2-methyl-2-(E)-butenyl 4-diphosphate + H+ + NADH → H2O + Isopentenyl diphosphate + NAD+  (cytosol)
   Genes: WP_005156998.1 or YEPF_RS07780
   MetaNetX MNXR55660

13. geranylgeranyltranstransferase (GGTT), EC 2.5.1.81
   2-trans,6-trans,10-trans-geranylgeranyl diphosphate(3-) + Isopentenyl diphosphate → all-trans-Pentaprenyl diphosphate + Diphosphate  (cytosol)
   Genes: WP_005156295.1 or YEPF_RS06830
   MetaNetX MNXR71442

14. trans-pentaprenyltranstransferase (PPTT), EC 2.5.1.90
   Isopentenyl diphosphate + all-trans-Pentaprenyl diphosphate → all-trans-Hexaprenyl diphosphate + Diphosphate  (cytosol)
   Genes: WP_005156295.1 or YEPF_RS06830
   MetaNetX MNXR74519

15. trans-hexaprenyltranstransferase (HEXTT), EC 2.5.1.30
   all-trans-Hexaprenyl diphosphate + Isopentenyl diphosphate → all-trans-Heptaprenyl diphosphate + Diphosphate  (cytosol)
   Genes: WP_005156295.1 or YEPF_RS06830
   MetaNetX MNXR69238

16. all-trans-Heptaprenyltransferase (HETT), EC 2.5.1.90
   all-trans-Heptaprenyl diphosphate + Isopentenyl diphosphate → all-trans-Octaprenyl diphosphate + Diphosphate  (cytosol)
   Genes: WP_005156295.1 or YEPF_RS06830
   MetaNetX MNXR74518

17. isopentenyl-diphosphateNAD(P)+ oxidoreductase (IPDPS2), EC 1.17.1.2
   1-hydroxy-2-methyl-2-(E)-butenyl 4-diphosphate + H+ + NADPH → H2O + Isopentenyl diphosphate + NADP+  (cytosol)
   Genes: YEPF_RS07780 or WP_005156998.1
   MetaNetX MNXR57060

18. S-prenyl-L-cysteine:oxygen oxidoreductase (PCYSOR)
   H2O + O2 + Prenyl-L-cysteine → L-cysteine + Hydrogen peroxide + Prenal  (cytosol)
   Genes: WP_005181201.1

19. solanesyl-diphosphate:4-hydroxybenzoate nonaprenyltransferase (SDPNPT)
   4-hydroxybenzoate + all-trans-Nonaprenyl diphosphate; solanesyl diphosphate ⇌ Nonaprenyl-4-hydroxybenzoate + Diphosphate  (cytosol)
   Genes: YEPF_RS02290

Genes: YEPF_RS15440, YEPF_RS02290, WP_005156998.1, YEPF_RS07780, YEPF_RS08940, WP_005176851.1, 940287.3.3378.peg, WP_005156295.1, YEPF_RS06830, YEPF_RS06620, YEPF_RS04555, WP_005163296.1, WP_005163297.1, YEPF_RS04550, WP_005163872.1, YEPF_RS01160, WP_005181201.1